Exchange and demand reactions in Lacticaseibacillus rhamnosus
Subsystem of Lactobacillus rhamnosus strain Lrh6 (Tjmoutinho/Lactobacillus), a genome-scale metabolic model of Lacticaseibacillus rhamnosus. It holds 106 reactions.

Boundary reactions, extracellular, both ways: H+; L-methionine R-oxide; Pb; Glycine; L-alanylglycine; ala-L-Thr-L; ala-L-glu-L; Salicin; Cd2+; GLUM; D-Fructose; Glycerol-3-phosphate; H2O; Cu2+; D-Mannitol; Cys-Gly; GLCN; NH3; hexanesulfonate; Fe2+; Maltose; Glycerol; Gly-Met; Phosphate; L-Methionine; Choline sulfate; Zn2+; Choline; ala-L-asp-L; Sucrose; Melibiose; ethanesulfonate; Dulcose; Taurine; Gly-Phe; D-Serine; L-Serine; Xylose; D-Methionine; N-Acetyl-D-glucosamine; Butyro-betaine; Gly-Cys; Ursin; LACT; XAN; Gly-Gln; Riboflavin; Amylotriose; Sorbitol; D-Alanine; Mg; D-Mannose; Thyminose; Isethionate; butanesulfonate; L-Lysine; BET; Gly-Tyr; fe3; Na+; Mn2+; Co2+; ARSENOBETAINE; L-Methionine S-oxide; Hg2+; Ala-Leu; L-Cysteate; gly-asp-L; D-Glucose; MOPS; TRHL; D-Ribose; crotonobetaine; Sulfoacetate; gly-pro-L; Maltohexaose; Gly-Leu; O2; gly-glu-L; methanesulfonate; Ala-Gln; Uracil; L-Glutamine; met-L-ala-L; gly-asn-L; K+; Ala-His; Thiamin; CELB; L-Inositol; CO2; Folate; Sulfate; Cl-; L-Isoleucine; Heme; Menaquinone 7; L-Arginine; Spermidine; ocdca; L-Tryptophan; PAN; Ca2+; L-Valine; Nicotinamide ribonucleotide.
Boundary reactions, cytosol, both ways: Biomass.